Gut microbiome atlas model msp_0362: Glycine, serine and threonine metabolism
Organism: Clostridium saudiense (metagenomic species pangenome msp_0362)
17 reactions.
The model file names no subsystems; reactions are grouped by the subsystem or pathway that their identifiers have in BiGG, VMH, KEGG or MetaCyc, so a group may be only a fragment of its pathway.

- ATP + L-Aspartate + H+ ⇌ ADP + 4-Phospho-L-aspartate in the cytosol. ATP:L-aspartate 4-phosphotransferase (EC 2.7.2.4), no gene assigned.
- NADP + Phosphate + L-Aspartate4-semialdehyde ⇌ NADPH + 4-Phospho-L-aspartate in the cytosol. L-Aspartate-4-semialdehyde:NADP+ oxidoreductase (phosphorylating) (EC 1.2.1.11), no gene assigned.
- H2O + O2 + Sarcosine → H2O2 + Glycine + Formaldehyde in the cytosol. Sarcosine:oxygen oxidoreductase (demethylating) (EC 1.5.3.1), no gene assigned.
- H2O + Glycine + 5-10-Methylenetetrahydrofolate ⇌ L-Serine + Tetrahydrofolate in the cytosol. 5,10-Methylenetetrahydrofolate:glycine hydroxymethyltransferase (EC 2.1.2.1), no gene assigned.
- L-Serine → NH3 + Pyruvate in the cytosol. L-serine ammonia-lyase (EC 4.2.1.13, 4.3.1.15, 4.3.1.17, 4.3.1.19), no gene assigned.
- L-Serine + Indoleglycerol phosphate → H2O + L-Tryptophan + Glyceraldehyde3-phosphate in the cytosol. L-Serine hydro-lyase (adding indoleglycerol-phosphate) (EC 4.2.1.20), no gene assigned.
- L-Serine + CDP-diacylglycerol → CMP + H+ + ps_BS in the cytosol. CDPdiacylglycerol:L-serine 3-O-phosphatidyltransferase (EC 2.7.8.8), no gene assigned.
- H2O + Cystathionine ⇌ NH3 + L-Cysteine + 2-Oxobutyrate in the cytosol. L-Cystathionine Lysteine-lyase (deaminating) (EC 4.4.1.1), no gene assigned.
- NADH + H+ + L-Aspartate4-semialdehyde → NAD + L-Homoserine in the cytosol. L-Homoserine:NAD+ oxidoreductase (EC 1.1.1.3), no gene assigned.
- ATP + L-Homoserine → ADP + O-Phospho-L-homoserine in the cytosol. ATP:L-homoserine O-phosphotransferase (EC 2.7.1.39), no gene assigned.
- H2O + O-Phospho-L-homoserine → Phosphate + H+ + L-Threonine in the cytosol. O-Phospho-L-homoserine phospho-lyase (adding water) (EC 4.2.3.1, 4.2.99.2), no gene assigned.
- L-Threonine → NH3 + 2-Oxobutyrate in the cytosol. L-threonine ammonia-lyase (EC 4.3.1.19), no gene assigned.
- NADPH + H+ + L-Aspartate4-semialdehyde → NADP + L-Homoserine in the cytosol. L-Homoserine:NADP+ oxidoreductase (EC 1.1.1.3), no gene assigned.
- H2O + NAD + Betaine aldehyde → NADH + 2 H+ + BET in the cytosol. p-cumic alcohol:NAD+ oxidoreductase (EC 1.2.1.8), no gene assigned.
- H2O + NADP + Betaine aldehyde → NADPH + 2 H+ + BET in the cytosol. p-Cumic alcohol:NADP+ oxidoreductase (EC 1.2.1.8), no gene assigned.
- 2-Oxoglutarate + phosphoserine ⇌ L-Glutamate + 3-Phosphonooxypyruvate in the cytosol. 3-Phosphoserine:2-oxoglutarate aminotransferase (EC 2.6.1.52), no gene assigned.
- NADH + H+ + 3-Phosphonooxypyruvate → NAD + 3-Phosphoglycerate in the cytosol. 3-Phospho-D-glycerate:NAD+ 2-oxidoreductase (EC 1.1.1.95), no gene assigned.